Thiamine metabolism - Maribacter sp. MJ134
KEGG pathway mare00730
Organism: Maribacter sp. MJ134 (Prokaryotes > Bacteria > Bacteroidota > Maribacter)
Genes are placed on KEGG's reference pathway by orthology. The organism may not use every step.
Only part of this genome's gene assignments is listed here.
Class: Metabolism > Metabolism of cofactors and vitamins

Reactions
Thiamin monophosphate => Thiamin diphosphate. ATP + Thiamin monophosphate <=> ADP + Thiamin diphosphate (R00617, EC 2.7.4.16). Catalysed by thiamine-monophosphate kinase: thiL (EJ994_12615).
Thiamin monophosphate => Thiamine. Thiamin monophosphate + H2O <=> Thiamine + Orthophosphate (R02135, EC 3.1.3.100). Catalysed by ribosome biogenesis GTPase / thiamine phosphate phosphatase: rsgA (EJ994_00635).
Thiamin diphosphate => Thiamin monophosphate. Thiamin diphosphate + H2O <=> Thiamin monophosphate + Orthophosphate (R00615, EC 3.6.1.-). Catalysed by ribosome biogenesis GTPase / thiamine phosphate phosphatase: rsgA.
Thiamin diphosphate => Thiamin triphosphate. Thiamin diphosphate + ADP <=> Thiamin triphosphate + AMP (R11319, EC 2.7.4.3). Catalysed by adenylate kinase: EJ994_09415.
D-Glyceraldehyde 3-phosphate + Pyruvate => 1-Deoxy-D-xylulose 5-phosphate. Pyruvate + D-Glyceraldehyde 3-phosphate <=> 1-Deoxy-D-xylulose 5-phosphate + CO2 (R05636, EC 2.2.1.7). Catalysed by 1-deoxy-D-xylulose-5-phosphate synthase: EJ994_12170.
[Enzyme]-cysteine + L-Cysteine => [Enzyme]-S-sulfanylcysteine. [Enzyme]-cysteine + L-Cysteine <=> [Enzyme]-S-sulfanylcysteine + L-Alanine (R07460, EC 2.8.1.7). Catalysed by cysteine desulfurase: EJ994_07175.
